Pathway: Nucleotide metabolism - Pseudomonas sessilinigenes
KEGG pathway psep01232
Organism: Pseudomonas sessilinigenes (Prokaryotes > Bacteria > other Gammaproteobacteria > Pseudomonas)
The steps and any description are KEGG's general ones. This genome's genes are matched to them by orthology.
Class: Pathway map

Deoxyribonucleotide biosynthesis, ADP/GDP/CDP/UDP => dATP/dGTP/dCTP/dUTP (module M00053, complete in this genome):
Step 1: ADP => dADP. dADP + Thioredoxin disulfide + H2O <=> Thioredoxin + ADP (R02017, EC 1.17.4.1). Catalysed by ribonucleoside-diphosphate reductase alpha chain: C4K39_3398; ribonucleoside-diphosphate reductase beta chain: C4K39_3348, C4K39_5415.
Step 2: dADP <=> dATP. ATP + dADP <=> ADP + dATP (R01137, EC 2.7.4.6). Catalysed by nucleoside-diphosphate kinase: C4K39_4669.
Step 3: New starting compound: GDP => dGDP. dGDP + Thioredoxin disulfide + H2O <=> GDP + Thioredoxin (R02019, EC 1.17.4.1). Catalysed by ribonucleoside-diphosphate reductase alpha chain: C4K39_3398; ribonucleoside-diphosphate reductase beta chain: C4K39_3348, C4K39_5415.
Step 4: dGDP <=> dGTP. ATP + dGDP <=> ADP + dGTP (R01857, EC 2.7.4.6). Catalysed by nucleoside-diphosphate kinase: C4K39_4669.
Step 5: New starting compound: CDP => dCDP. dCDP + Thioredoxin disulfide + H2O <=> Thioredoxin + CDP (R02024, EC 1.17.4.1). Catalysed by ribonucleoside-diphosphate reductase alpha chain: C4K39_3398; ribonucleoside-diphosphate reductase beta chain: C4K39_3348, C4K39_5415.
Step 6: dCDP <=> dCTP. ATP + dCDP <=> ADP + dCTP (R02326, EC 2.7.4.6). Catalysed by nucleoside-diphosphate kinase: C4K39_4669.
Step 7: New starting compound: UDP <=> dUDP. dUDP + Thioredoxin disulfide + H2O <=> Thioredoxin + UDP (R02018, EC 1.17.4.1). Catalysed by ribonucleoside-diphosphate reductase alpha chain: C4K39_3398; ribonucleoside-diphosphate reductase beta chain: C4K39_3348, C4K39_5415.
Step 8: dUDP <=> dUTP. ATP + dUDP <=> ADP + dUTP (R02331, EC 2.7.4.6). Catalysed by nucleoside-diphosphate kinase: C4K39_4669.

Pyrimidine deoxyribonucleotide biosynthesis, UDP => dTTP (module M00938, complete in this genome):
Step 1: UDP <=> dUDP. Reaction R02018 (C4K39_3398, C4K39_3348, C4K39_5415), as in step 7 of module M00053.
Step 2: dUDP <=> dUTP. Reaction R02331 (C4K39_4669), as in step 8 of module M00053.
Step 3: dUTP => dUMP. dUTP + H2O <=> dUMP + Diphosphate (R02100, EC 3.6.1.23). Catalysed by dUTP diphosphatase: C4K39_3609.
Step 4: dUMP => dTMP. dUMP + 5,10-Methylenetetrahydrofolate <=> Dihydrofolate + dTMP (R02101, EC 2.1.1.45). Catalysed by thymidylate synthase: C4K39_3767.
Step 5: dTMP => dTDP. ATP + dTMP <=> ADP + dTDP (R02094, EC 2.7.4.9). Catalysed by dTMP kinase: C4K39_1877.
Step 6: dTDP <=> dTTP. ATP + dTDP <=> ADP + dTTP (R02093, EC 2.7.4.6). Catalysed by nucleoside-diphosphate kinase: C4K39_4669.

Guanine ribonucleotide biosynthesis, IMP => GDP,GTP (module M00050, complete in this genome):
Step 1: IMP => Xanthosine 5'-phosphate. IMP + NAD+ + H2O <=> Xanthosine 5'-phosphate + NADH + H+ (R01130, EC 1.1.1.205). Catalysed by IMP dehydrogenase: C4K39_4687.
Step 2: Xanthosine 5'-phosphate => GMP. ATP + Xanthosine 5'-phosphate + Ammonia <=> AMP + Diphosphate + GMP (R01230, EC 6.3.5.2). Catalysed by GMP synthase (glutamine-hydrolysing): C4K39_4688. Alternatively: ATP + Xanthosine 5'-phosphate + L-Glutamine + H2O <=> AMP + Diphosphate + GMP + L-Glutamate (R01231, EC 6.3.5.2). Catalysed by GMP synthase (glutamine-hydrolysing): C4K39_4688.
Step 3: GMP <=> GDP. ATP + GMP <=> ADP + GDP (R00332, EC 2.7.4.8). Catalysed by guanylate kinase: C4K39_3601.
Step 4: GDP <=> GTP. ATP + GDP <=> ADP + GTP (R00330, EC 2.7.4.6). Catalysed by nucleoside-diphosphate kinase: C4K39_4669.

Pyrimidine ribonucleotide biosynthesis, UMP => UDP/UTP,CDP/CTP (module M00052, complete in this genome):
Step 1: UMP <=> UDP. ATP + UMP <=> ADP + UDP (R00158, EC 2.7.4.22). Catalysed by uridylate kinase: C4K39_1182.
Step 2: UDP <=> UTP. ATP + UDP <=> ADP + UTP (R00156, EC 2.7.4.6). Catalysed by nucleoside-diphosphate kinase: C4K39_4669.
Step 3: UTP => CTP. ATP + UTP + Ammonia <=> ADP + Orthophosphate + CTP (R00571, EC 6.3.4.2). Catalysed by CTP synthase: C4K39_1199. Alternatively: ATP + UTP + L-Glutamine + H2O <=> ADP + Orthophosphate + CTP + L-Glutamate (R00573, EC 6.3.4.2). Catalysed by CTP synthase: C4K39_1199.
Step 4: CTP <=> CDP. ATP + CDP <=> ADP + CTP (R00570, EC 2.7.4.6). Catalysed by nucleoside-diphosphate kinase: C4K39_4669.

Adenine ribonucleotide degradation, AMP => Urate (module M00958, complete in this genome):
Step 1: AMP => IMP. Reaction R00181. No gene is listed for this step.
Step 2: IMP => Inosine. IMP + H2O <=> Inosine + Orthophosphate (R01126, EC 3.1.3.5, 3.1.3.-). Catalysed by 5'-nucleotidase: C4K39_1010, C4K39_6188; 5'/3'-nucleotidase: C4K39_1209; GMP/IMP 5'-nucleotidase: C4K39_0300.
Step 3: From the substrate of step 1: AMP => Adenosine. AMP + H2O <=> Adenosine + Orthophosphate (R00183, EC 3.1.3.5). Catalysed by 5'-nucleotidase: C4K39_1010, C4K39_6188; 5'/3'-nucleotidase: C4K39_1209.
Step 4: Adenosine => Inosine. Adenosine + H2O <=> Inosine + Ammonia (R01560, EC 3.5.4.4). Catalysed by purine-nucleoside/S-methyl-5'-thioadenosine phosphorylase / adenosine deaminase: C4K39_4348, C4K39_4457.
Step 5: Inosine <=> Hypoxanthine. Inosine + Orthophosphate <=> Hypoxanthine + alpha-D-Ribose 1-phosphate (R01863, EC 2.4.2.1). Catalysed by purine-nucleoside/S-methyl-5'-thioadenosine phosphorylase / adenosine deaminase: C4K39_4348, C4K39_4457; purine/pyrimidine-nucleoside phosphorylase: C4K39_6119.
Step 6: Hypoxanthine => Xanthine. Hypoxanthine + NAD+ + H2O <=> Xanthine + NADH + H+ (R01768, EC 1.17.1.4). Catalysed by xanthine dehydrogenase small subunit: C4K39_1990; xanthine dehydrogenase large subunit: C4K39_1989.
Step 7: Xanthine => Urate. Xanthine + NAD+ + H2O <=> Urate + NADH + H+ (R02103, EC 1.17.1.4). Catalysed by xanthine dehydrogenase small subunit: C4K39_1990; xanthine dehydrogenase large subunit: C4K39_1989.

Adenine ribonucleotide biosynthesis, IMP => ADP,ATP (module M00049, complete in this genome):
Step 1: IMP => N6-(1,2-Dicarboxyethyl)-AMP. GTP + IMP + L-Aspartate <=> GDP + Orthophosphate + N6-(1,2-Dicarboxyethyl)-AMP (R01135, EC 6.3.4.4). Catalysed by adenylosuccinate synthase: C4K39_0566.
Step 2: N6-(1,2-Dicarboxyethyl)-AMP => AMP. N6-(1,2-Dicarboxyethyl)-AMP <=> Fumarate + AMP (R01083, EC 4.3.2.2). Catalysed by adenylosuccinate lyase: C4K39_5847.
Step 3: AMP <=> ADP. ATP + AMP <=> 2 ADP (R00127, EC 2.7.4.3). Catalysed by adenylate kinase: C4K39_1150.
Step 4: ADP <=> ATP. ATP + NDP <=> ADP + Nucleoside triphosphate (R00331, EC 2.7.4.6). Catalysed by nucleoside-diphosphate kinase: C4K39_4669.

Guanine ribonucleotide degradation, GMP => Urate (module M00959, complete in this genome):
Step 1: GMP => Guanosine. GMP + H2O <=> Guanosine + Orthophosphate (R01227, EC 3.1.3.5, 3.1.3.-). Catalysed by 5'-nucleotidase: C4K39_1010, C4K39_6188; 5'/3'-nucleotidase: C4K39_1209; GMP/IMP 5'-nucleotidase: C4K39_0300.
Step 2: Guanosine <=> Guanine. Guanosine + Orthophosphate <=> Guanine + alpha-D-Ribose 1-phosphate (R02147, EC 2.4.2.1). Catalysed by purine-nucleoside/S-methyl-5'-thioadenosine phosphorylase / adenosine deaminase: C4K39_4348, C4K39_4457; purine/pyrimidine-nucleoside phosphorylase: C4K39_6119.
Step 3: Guanine => Xanthine. Guanine + H2O <=> Xanthine + Ammonia (R01676, EC 3.5.4.3). Catalysed by guanine deaminase: C4K39_0229, C4K39_1987.
Step 4: Xanthine => Urate. Reaction R02103 (C4K39_1990, C4K39_1989), as in step 7 of module M00958.

Further reactions:
* AMP => Adenine. AMP + H2O <=> Adenine + D-Ribose 5-phosphate (R00182, EC 3.2.2.4). Catalysed by AMP nucleosidase: C4K39_4225; pyrimidine/purine-5'-nucleotide nucleosidase: C4K39_2363.
* Adenine <=> AMP. AMP + Diphosphate <=> Adenine + 5-Phospho-alpha-D-ribose 1-diphosphate (R00190, EC 2.4.2.7). Catalysed by adenine phosphoribosyltransferase: C4K39_2009.
* Adenine => Hypoxanthine. Adenine + H2O <=> Hypoxanthine + Ammonia (R01244, EC 3.5.4.2). Catalysed by adenine deaminase: C4K39_0711, C4K39_3222.
* Hypoxanthine => IMP. IMP + Diphosphate <=> Hypoxanthine + 5-Phospho-alpha-D-ribose 1-diphosphate (R01132, EC 2.4.2.8). Catalysed by hypoxanthine phosphoribosyltransferase: C4K39_4507.
* dGTP => Deoxyguanosine. dGTP + H2O <=> Deoxyguanosine + Triphosphate (R01856, EC 3.1.5.1). Catalysed by dGTPase: C4K39_6155.
* dGMP => Deoxyguanosine. dGMP + H2O <=> Deoxyguanosine + Orthophosphate (R01968, EC 3.1.3.5). Catalysed by 5'-nucleotidase: C4K39_1010, C4K39_6188; 5'/3'-nucleotidase: C4K39_1209.
* Guanine => GMP. GMP + Diphosphate <=> Guanine + 5-Phospho-alpha-D-ribose 1-diphosphate (R01229, EC 2.4.2.22, 2.4.2.8). Catalysed by hypoxanthine phosphoribosyltransferase: C4K39_4507; xanthine phosphoribosyltransferase: C4K39_3630.
* dGMP <=> dGDP. ATP + dGMP <=> ADP + dGDP (R02090, EC 2.7.4.8). Catalysed by guanylate kinase: C4K39_3601.
* CMP => Cytosine. CMP + H2O <=> Cytosine + D-Ribose 5-phosphate (R00510, EC 3.2.2.10). Catalysed by pyrimidine/purine-5'-nucleotide nucleosidase: C4K39_2363.
* Cytosine => Uracil. Cytosine + H2O <=> Uracil + Ammonia (R00974, EC 3.5.4.1). Catalysed by cytosine/creatinine deaminase: C4K39_5966.
* Uracil => UMP. UMP + Diphosphate <=> Uracil + 5-Phospho-alpha-D-ribose 1-diphosphate (R00966, EC 2.4.2.9). Catalysed by uracil phosphoribosyltransferase: C4K39_4506; pyrimidine operon attenuation protein / uracil phosphoribosyltransferase: C4K39_3832.
* UMP => Uridine. UMP + H2O <=> Uridine + Orthophosphate (R00963, EC 3.1.3.5). Catalysed by 5'-nucleotidase: C4K39_1010, C4K39_6188; 5'/3'-nucleotidase: C4K39_1209.
* UMP => Uracil. UMP + H2O <=> Uracil + D-Ribose 5-phosphate (R12955, EC 3.2.2.10). Catalysed by pyrimidine/purine-5'-nucleotide nucleosidase: C4K39_2363.
* Uridine <=> Uracil. Uridine + Orthophosphate <=> Uracil + alpha-D-Ribose 1-phosphate (R01876, EC 2.4.2.2). Catalysed by purine/pyrimidine-nucleoside phosphorylase: C4K39_6119.
* CMP => Cytidine. CMP + H2O <=> Cytidine + Orthophosphate (R00511, EC 3.1.3.5). Catalysed by 5'-nucleotidase: C4K39_1010, C4K39_6188; 5'/3'-nucleotidase: C4K39_1209.
* CMP <=> CDP. ATP + CMP <=> ADP + CDP (R00512, EC 2.7.4.25). Catalysed by CMP/dCMP kinase: C4K39_6242.
* Cytidine <=> Cytosine. Cytidine + Orthophosphate <=> Cytosine + alpha-D-Ribose 1-phosphate (R02296, EC 2.4.2.2). Catalysed by purine/pyrimidine-nucleoside phosphorylase: C4K39_6119.
* dUMP => dUDP. ATP + dUMP <=> ADP + dUDP (R02098, EC 2.7.4.9). Catalysed by dTMP kinase: C4K39_1877.
* dUMP => Deoxyuridine. dUMP + H2O <=> Deoxyuridine + Orthophosphate (R02102, EC 3.1.3.5). Catalysed by 5'-nucleotidase: C4K39_1010, C4K39_6188; 5'/3'-nucleotidase: C4K39_1209.
* dCMP => Deoxycytidine. dCMP + H2O <=> Deoxycytidine + Orthophosphate (R01664, EC 3.1.3.5). Catalysed by 5'-nucleotidase: C4K39_1010, C4K39_6188; 5'/3'-nucleotidase: C4K39_1209.
* dCMP <=> dCDP. ATP + dCMP <=> ADP + dCDP (R01665, EC 2.7.4.25). Catalysed by CMP/dCMP kinase: C4K39_6242.
* dCTP => dUTP. dCTP + H2O <=> dUTP + Ammonia (R02325, EC 3.5.4.13). Catalysed by dCTP deaminase: C4K39_1320.
* dTMP => Thymidine. dTMP + H2O <=> Thymidine + Orthophosphate (R01569, EC 3.1.3.5). Catalysed by 5'-nucleotidase: C4K39_1010, C4K39_6188; 5'/3'-nucleotidase: C4K39_1209.
* dTMP => Thymine. dTMP + H2O <=> Thymine + 2-Deoxy-D-ribose 1-phosphate (R12956, EC 3.2.2.10). Catalysed by pyrimidine/purine-5'-nucleotide nucleosidase: C4K39_2363.
* Thymidine <=> Thymine. Thymidine + Orthophosphate <=> Thymine + 2-Deoxy-D-ribose 1-phosphate (R01570, EC 2.4.2.2). Catalysed by purine/pyrimidine-nucleoside phosphorylase: C4K39_6119.
* dTTP => dTMP. dTTP + H2O <=> dTMP + Diphosphate (R11323, EC 3.6.1.9, 3.6.1.-). Catalysed by nucleoside triphosphate diphosphatase: C4K39_3429; nucleoside triphosphate pyrophosphatase: C4K39_0911.
* Adenosine <=> Adenine. Adenosine + Orthophosphate <=> Adenine + alpha-D-Ribose 1-phosphate (R01561, EC 2.4.2.1). Catalysed by purine-nucleoside/S-methyl-5'-thioadenosine phosphorylase / adenosine deaminase: C4K39_4348, C4K39_4457; purine/pyrimidine-nucleoside phosphorylase: C4K39_6119.
* Xanthine => Xanthosine 5'-phosphate. Xanthosine 5'-phosphate + Diphosphate <=> Xanthine + 5-Phospho-alpha-D-ribose 1-diphosphate (R02142, EC 2.4.2.22, 2.4.2.8). Catalysed by hypoxanthine phosphoribosyltransferase: C4K39_4507; xanthine phosphoribosyltransferase: C4K39_3630.
* Xanthosine 5'-phosphate => Xanthosine. Xanthosine 5'-phosphate + H2O <=> Xanthosine + Orthophosphate (R02719, EC 3.1.3.5). Catalysed by 5'-nucleotidase: C4K39_1010, C4K39_6188; 5'/3'-nucleotidase: C4K39_1209.
* Xanthosine <=> Xanthine. Xanthosine + Orthophosphate <=> Xanthine + alpha-D-Ribose 1-phosphate (R02297, EC 2.4.2.1). Catalysed by purine/pyrimidine-nucleoside phosphorylase: C4K39_6119.
* ATP => AMP. ATP + H2O <=> AMP + Diphosphate (R00087, EC 3.6.1.9). Catalysed by nucleoside triphosphate diphosphatase: C4K39_3429.
* ATP => dATP. ATP + Formate <=> dATP + CO2 + H2O (R11634, EC 1.1.98.6). Catalysed by ribonucleoside-triphosphate reductase (formate): C4K39_2903.
* GTP => GMP. GTP + H2O <=> GMP + Diphosphate (R00426, EC 3.6.1.9). Catalysed by nucleoside triphosphate diphosphatase: C4K39_3429.
* GTP => dGTP. GTP + Formate <=> dGTP + CO2 + H2O (R11633, EC 1.1.98.6). Catalysed by ribonucleoside-triphosphate reductase (formate): C4K39_2903.
* UTP => UMP. UTP + H2O <=> UMP + Diphosphate (R00662, EC 3.6.1.9, 3.6.1.-). Catalysed by nucleoside triphosphate diphosphatase: C4K39_3429; nucleoside triphosphate pyrophosphatase: C4K39_0911; UTP pyrophosphatase: C4K39_3887.
* UTP => dUTP. UTP + Formate <=> dUTP + CO2 + H2O (R11635, EC 1.1.98.6). Catalysed by ribonucleoside-triphosphate reductase (formate): C4K39_2903.
* CTP => CMP. CTP + H2O <=> CMP + Diphosphate (R00515, EC 3.6.1.9, 3.6.1.-). Catalysed by nucleoside triphosphate diphosphatase: C4K39_3429; nucleoside triphosphate pyrophosphatase: C4K39_0911.
* CTP => dCTP. CTP + Formate <=> dCTP + CO2 + H2O (R11636, EC 1.1.98.6). Catalysed by ribonucleoside-triphosphate reductase (formate): C4K39_2903.
* XTP => Xanthosine 5'-phosphate. XTP + H2O <=> Xanthosine 5'-phosphate + Diphosphate (R02720, EC 3.6.1.66). Catalysed by XTP/dITP diphosphohydrolase: C4K39_3819.
* dIDP <=> dITP. ATP + dIDP <=> ADP + dITP (R03530, EC 2.7.4.6). Catalysed by nucleoside-diphosphate kinase: C4K39_4669.
* dITP => 2'-Deoxyinosine 5'-phosphate. dITP + H2O <=> 2'-Deoxyinosine 5'-phosphate + Diphosphate (R03531, EC 3.6.1.66). Catalysed by XTP/dITP diphosphohydrolase: C4K39_3819.
* 2'-Deoxyinosine 5'-phosphate => Deoxyinosine. 2'-Deoxyinosine 5'-phosphate + H2O <=> Deoxyinosine + Orthophosphate (R12958, EC 3.1.3.5). Catalysed by 5'-nucleotidase: C4K39_1010, C4K39_6188; 5'/3'-nucleotidase: C4K39_1209.
* IDP <=> ITP. ATP + IDP <=> ADP + ITP (R00722, EC 2.7.4.6). Catalysed by nucleoside-diphosphate kinase: C4K39_4669.
* dAMP <=> dADP. ATP + dAMP <=> ADP + dADP (R01547, EC 2.7.4.3). Catalysed by adenylate kinase: C4K39_1150.
* dAMP => Deoxyadenosine. dAMP + H2O <=> Deoxyadenosine + Orthophosphate (R02088, EC 3.1.3.5). Catalysed by 5'-nucleotidase: C4K39_1010, C4K39_6188; 5'/3'-nucleotidase: C4K39_1209.

Modules complete in this genome:
* Adenine ribonucleotide biosynthesis, IMP => ADP,ATP (M00049)
* Guanine ribonucleotide biosynthesis, IMP => GDP,GTP (M00050)
* Pyrimidine ribonucleotide biosynthesis, UMP => UDP/UTP,CDP/CTP (M00052)
* Deoxyribonucleotide biosynthesis, ADP/GDP/CDP/UDP => dATP/dGTP/dCTP/dUTP (M00053)
* Pyrimidine deoxyribonucleotide biosynthesis, UDP => dTTP (M00938)
* Guanine ribonucleotide degradation, GMP => Urate (M00959)
* Adenine ribonucleotide degradation, AMP => Urate (M00958)
